Histidine metabolism in Shewanella baltica
Subsystem of Shewanella_baltica_S30_bc25_testmultiplegenomes (TheMEMOLab/SalmonMicrobialGenomeAtlas_SMGA), a genome-scale metabolic model of Shewanella baltica. It holds 15 reactions and 16 genes.

1. ATP phosphoribosyltransferase (ATPPRT), EC 2.4.2.17
   ATP + 5-Phospho-alpha-D-ribose 1-diphosphate => Diphosphate + 1-(5-Phosphoribosyl)-ATP  (cytosol)
   Genes: Shewanella_baltica_S30_bc25__testmultiplegenomes.RAST.CDS.2468

2. phosphoribosyl-ATP pyrophosphatase (PRATPP), EC 3.6.1.31
   H2O + 1-(5-Phosphoribosyl)-ATP => H+ + Diphosphate + 1-(5-Phosphoribosyl)-AMP  (cytosol)
   Genes: Shewanella_baltica_S30_bc25__testmultiplegenomes.RAST.CDS.2476 or Shewanella_baltica_S30_bc25__testmultiplegenomes.RAST.CDS.2477

3. phosphoribosyl-AMP cyclohydrolase (PRAMPC), EC 3.5.4.19
   H2O + 1-(5-Phosphoribosyl)-AMP => 1-(5-Phosphoribosyl)-5-[(5-phosphoribosylamino)methylideneamino]imidazole-4-carboxamide  (cytosol)
   Genes: Shewanella_baltica_S30_bc25__testmultiplegenomes.RAST.CDS.2476 or Shewanella_baltica_S30_bc25__testmultiplegenomes.RAST.CDS.2477

4. 1-(5-phosphoribosyl)-5-[(5-phosphoribosylamino)methylideneamino)imidazole-4-carboxamide isomerase (PRMICI), EC 5.3.1.16
   1-(5-Phosphoribosyl)-5-[(5-phosphoribosylamino)methylideneamino]imidazole-4-carboxamide <=> 5-[(5-phospho-1-deoxyribulos-1-ylamino)methylideneamino]-1-(5-phosphoribosyl)imidazole-4-carboxamide  (cytosol)
   Genes: Shewanella_baltica_S30_bc25__testmultiplegenomes.RAST.CDS.2474

5. Imidazole-glycerol-3-phosphate synthase (IG3PS), EC 2.4.2.-, 4.1.3.-, 4.3.2.
   L-glutamine + 5-[(5-phospho-1-deoxyribulos-1-ylamino)methylideneamino]-1-(5-phosphoribosyl)imidazole-4-carboxamide => 5-Amino-1-(5-Phospho-D-ribosyl)imidazole-4-carboxamide + D-erythro-1-(Imidazol-4-yl)glycerol 3-phosphate + L-glutamate + H+  (cytosol)
   Genes: Shewanella_baltica_S30_bc25__testmultiplegenomes.RAST.CDS.2473 or Shewanella_baltica_S30_bc25__testmultiplegenomes.RAST.CDS.2475

6. imidazoleglycerol-phosphate dehydratase (IGPDH), EC 4.2.1.19
   D-erythro-1-(Imidazol-4-yl)glycerol 3-phosphate => H2O + 3-(Imidazol-4-yl)-2-oxopropyl phosphate  (cytosol)
   Genes: Shewanella_baltica_S30_bc25__testmultiplegenomes.RAST.CDS.2471 or Shewanella_baltica_S30_bc25__testmultiplegenomes.RAST.CDS.2472

7. Histidinol-phosphate aminotransferase (EC 2.6.1.9) (HSTPTr)
   2-Oxoglutarate + L-Histidinol phosphate <=> L-glutamate + 3-(Imidazol-4-yl)-2-oxopropyl phosphate  (cytosol)
   Genes: Shewanella_baltica_S30_bc25__testmultiplegenomes.RAST.CDS.2470

8. histidinol-phosphatase (HISTP), EC 3.1.3.15
   H2O + L-Histidinol phosphate => L-Histidinol + phosphate  (cytosol)
   Genes: Shewanella_baltica_S30_bc25__testmultiplegenomes.RAST.CDS.2471 or Shewanella_baltica_S30_bc25__testmultiplegenomes.RAST.CDS.2472

9. L-histidinol:NAD+ oxidoreductase (HISTDOX)
   L-Histidinol + NAD+ <=> H+ + L-Histidinal + NADH  (cytosol)
   Genes: Shewanella_baltica_S30_bc25__testmultiplegenomes.RAST.CDS.2469

10. L-histidinal:NAD+ oxidoreductase (HISTLOX)
   H2O + L-Histidinal + NAD+ => 2 H+ + L-histidine + NADH  (cytosol)
   Genes: Shewanella_baltica_S30_bc25__testmultiplegenomes.RAST.CDS.2469

11. Histidase (HISD)
   L-histidine => Ammonium + Urocanate  (cytosol)
   Genes: Shewanella_baltica_S30_bc25__testmultiplegenomes.RAST.CDS.109

12. Urocanase (URCN), EC 4.2.1.49
   H2O + Urocanate => 4-Imidazolone-5-propanoate  (cytosol)
   Genes: Shewanella_baltica_S30_bc25__testmultiplegenomes.RAST.CDS.108

13. Imidazolonepropionase (IZPN), EC 3.5.2, 3.5.2.7
   4-Imidazolone-5-propanoate + H2O => N-Formimidoyl-L-glutamate + H+  (cytosol)
   Genes: Shewanella_baltica_S30_bc25__testmultiplegenomes.RAST.CDS.106

14. formimidoylglutamase (FGLU), EC 3.5.3.8
   N-Formimidoyl-L-glutamate + H2O + H+ => Formamide + L-glutamate  (cytosol)
   Genes: Shewanella_baltica_S30_bc25__testmultiplegenomes.RAST.CDS.4151

15. Imidazole Acetaldeyde Dehydrogenase (IMACTD), EC 1.2.1.3
   H2O + imidazole-4-acetaldehyde + NAD+ => 2 H+ + imidazol-4-ylacetate + NADH  (cytosol)
   Genes: Shewanella_baltica_S30_bc25__testmultiplegenomes.RAST.CDS.3556 or Shewanella_baltica_S30_bc25__testmultiplegenomes.RAST.CDS.4345